One subsystem of KBase model GCF_000023025.1, a genome-scale metabolic model of Teredinibacter turnerae T7901: 3 reactions and 2 genes.
The model file names no subsystems; reactions are grouped by the subsystem or pathway that their identifiers have in BiGG, VMH, KEGG or MetaCyc, so a group may be only a fragment of its pathway.

1. Na+/Proline-L symporter
   L-Proline [extracellular space] + Na+ [extracellular space] <=> L-Proline [cytosol] + Na+ [cytosol]
   Genes: TERTU_RS08815

2. L-lactate reversible transport via proton symport
   H+ [extracellular space] + L-Lactate [extracellular space] <=> H+ [cytosol] + L-Lactate [cytosol]
   Genes: TERTU_RS13970

3. calcium transport in/out via proton antiporter, EC 2.A.19.-.-
   Ca2+ [extracellular space] + H+ [cytosol] => Ca2+ [cytosol] + H+ [extracellular space]

Genes: TERTU_RS08815, TERTU_RS13970

Subsystem: Transport, extracellular